# Cardiolipin Biosynthesis CL(20:4(5Z,8Z,11Z,14Z)/16:0/16:1(9Z)/18:1(9Z)) (SMP0312642)

Organism: Mus musculus
Category: Metabolite Pathway / Metabolic

## Summary
Cardiolipin (CL) is an important component of the inner mitochondrial membrane where it constitutes about 20% of the total lipid composition. It is essential for the optimal function of numerous enzymes that are involved in mitochondrial energy metabolism (Wikipedia). Cardiolipin biosynthesis occurs mainly in the mitochondria, but there also exists an alternative synthesis route for CDP-diacylglycerol that takes place in the endoplasmic reticulum. This second route may supplement this pathway. All membrane-localized enzymes are coloured dark green in the image. First, dihydroxyacetone phosphate (or glycerone phosphate) from glycolysis is used by the cytosolic enzyme glycerol-3-phosphate dehydrogenase [NAD(+)] to synthesize sn-glycerol 3-phosphate. Second, the mitochondrial outer membrane enzyme glycerol-3-phosphate acyltransferase esterifies an acyl-group to the sn-1 position of sn-glycerol 3-phosphate to form 1-acyl-sn-glycerol 3-phosphate (lysophosphatidic acid or LPA). Third, the enzyme 1-acyl-sn-glycerol-3-phosphate acyltransferase converts LPA into phosphatidic acid (PA or 1,2-diacyl-sn-glycerol 3-phosphate) by esterifying an acyl-group to the sn-2 position of the glycerol backbone. PA is then transferred to the inner mitochondrial membrane to continue cardiolipin synthesis. Fourth, magnesium-dependent phosphatidate cytidylyltransferase catalyzes the conversion of PA into CDP-diacylglycerol. Fifth, CDP-diacylglycerol--glycerol-3-phosphate 3-phosphatidyltransferase synthesizes phosphatidylglycerophosphate (PGP). Sixth, phosphatidylglycerophosphatase and protein-tyrosine phosphatase dephosphorylates PGP to form phosphatidylglycerol (PG). Last, cardiolipin synthase catalyzes the synthesis of cardiolipin by transferring a phosphatidyl group from a second CDP-diacylglycerol to PG. It requires a divalent metal cation cofactor.

## Proteins
Glycerol-3-phosphate dehydrogenase [NAD(+)], cytoplasmic (Gpd1, P13707); Glycerol-3-phosphate dehydrogenase [NAD(+)], cytoplasmic (Gpd1, Q5DTS5); 1-Acyl-sn-glycerol-3-phosphate acyltransferase epsilon (Agpat5, Q9D1E8); 1-acyl-sn-glycerol-3-phosphate acyltransferase epsilon (Agpat5, Q8CGN6); Phosphatidate cytidylyltransferase 2 (Cds2, Q99L43); Phosphatidate cytidylyltransferase 2 (Cds2, Q6NSU1); CDP-diacylglycerol--glycerol-3-phosphate 3-phosphatidyltransferase, mitochondrial (Pgs1, Q8BHF7); CDP-diacylglycerol--glycerol-3-phosphate 3-phosphatidyltransferase, mitochondrial (Pgs1, Q8R4R7); Phosphatidylglycerophosphatase and protein-tyrosine phosphatase 1 (Ptpmt1, Q66GT5); Phosphatidylglycerophosphatase and protein-tyrosine phosphatase 1 (Ptpmt1, Q9D622); Glycerol-3-phosphate acyltransferase; Cardiolipin synthase

## Genes in the diagram
Gpam, Crls1

## Metabolites
Arachidonyl-CoA; CDP-DG(16:1(9Z)/18:1(9Z)); CDP-DG(20:4(5Z,8Z,11Z,14Z)/16:0); Coenzyme A; Cytidine monophosphate; Cytidine triphosphate; Dihydroxyacetone phosphate; Glycerol 3-phosphate; Hydrogen Ion; LysoPA(20:4(5Z,8Z,11Z,14Z)/0:0); NAD; NADH; PA(20:4(5Z,8Z,11Z,14Z)/16:0); PG(16:0/16:0); PGP(20:4(5Z,8Z,11Z,14Z)/16:0); Phosphate; Pyrophosphate; Water

## Reactions among these elements
1. Cytidine triphosphate + PA(20:4(5Z,8Z,11Z,14Z)/16:0) => Pyrophosphate + CDP-DG(20:4(5Z,8Z,11Z,14Z)/16:0); catalysed by Phosphatidate cytidylyltransferase 2 (Cds2)
2. Dihydroxyacetone phosphate + NADH => Glycerol 3-phosphate + NAD; catalysed by Glycerol-3-phosphate dehydrogenase [NAD(+)], cytoplasmic (Gpd1)
3. CDP-DG(20:4(5Z,8Z,11Z,14Z)/16:0) + Glycerol 3-phosphate => PGP(20:4(5Z,8Z,11Z,14Z)/16:0) + Cytidine monophosphate; catalysed by CDP-diacylglycerol--glycerol-3-phosphate 3-phosphatidyltransferase, mitochondrial (Pgs1)
4. Arachidonyl-CoA + Glycerol 3-phosphate => Coenzyme A + LysoPA(20:4(5Z,8Z,11Z,14Z)/0:0); catalysed by Glycerol-3-phosphate acyltransferase (Gpam)

## References
PMID 3027100, PMID 3755721, PMID 3015943, PMID 1721057, PMID 16682971, PMID 16141072